even iso-branched-chain fatty acid biosynthesis in an organism or community that the file does not name
Subsystem of filtered-Reactions.tbl (DriesClose/Validation-PaRMMoSaHN), a genome-scale metabolic model of an organism or community that the file does not name. It holds 25 reactions and 6 genes.

1. L-Leucine:2-oxoglutarate aminotransferase (rxn00806_c0), EC 2.6.1.42
   2-Oxoglutarate + L-Leucine ⇌ L-Glutamate + 4MOP  (cytosol)
   Genes: NOEMGP_12645

2. L-Valine:2-oxoglutarate aminotransferase (rxn00903_c0), EC 2.6.1.42
   2-Oxoglutarate + L-Valine ⇌ L-Glutamate + 3-Methyl-2-oxobutanoate  (cytosol)
   Genes: NOEMGP_12645

3. L-Isoleucine:2-oxoglutarate aminotransferase (rxn01575_c0), EC 2.6.1.42
   2-Oxoglutarate + L-Isoleucine ⇌ L-Glutamate + 3MOP  (cytosol)
   Genes: NOEMGP_12645

4. (S)-3-methyl-2-oxopentanoate:NAD+ 2-oxidoreductase (CoA-methylbutanoylating) (rxn02269_c0), EC 1.2.1.25
   NAD + CoA + 3MOP → CO2 + NADH + 2-Methylbutyryl-CoA  (cytosol)
   Genes: NOEMGP_03850 or NOEMGP_05915

5. 3-methyl-2-oxobutanoate:NAD+ oxidoreductase (CoA-mehtylpropanoylating) (rxn00899_c0), EC 1.2.1.25
   NAD + CoA + 3-Methyl-2-oxobutanoate → CO2 + NADH + Isobutyryl-CoA  (cytosol)
   Genes: NOEMGP_03850 or NOEMGP_05915

6. 4-methyl-2-oxopentanoate:NAD+ oxidoreductase (CoA-mehtylpropanoylating) (rxn01207_c0), EC 1.2.1.25
   NAD + CoA + 4MOP → CO2 + NADH + Isovaleryl-CoA  (cytosol)
   Genes: NOEMGP_03850 or NOEMGP_05915

7. (3R)-3-Hydroxypalmitoyl-[acyl-carrier-protein]:NADP+ oxidoreductase (rxn05336_c0), EC 1.1.1.100
   NADP + R-3-hydroxypalmitoyl-acyl-carrierprotein- ⇌ H+ + NADPH + 3-oxohexadecanoyl-acp  (cytosol)
   Genes: NOEMGP_14435

8. (3R)-3-Hydroxyhexanoyl-[acyl-carrier-protein]:NADP+ oxidoreductase (rxn05337_c0), EC 1.1.1.100
   NADP + D-3-Hydroxyhexanoyl-[acp] ⇌ H+ + NADPH + 3-Oxohexanoyl-[acp]  (cytosol)
   Genes: NOEMGP_14435

9. (3R)-3-Hydroxybutanoyl-[acyl-carrier protein]:NADP+ oxidoreductase (rxn05339_c0), EC 1.1.1.100
   NADP + (R)-3-Hydroxybutanoyl-[acyl-carrier protein] ⇌ H+ + NADPH + Acetoacetyl-ACP  (cytosol)
   Genes: NOEMGP_14435

10. (3R)-3-Hydroxydodecanoyl-[acyl-carrier-protein]:NADP+ oxidoreductase (rxn05340_c0), EC 1.1.1.100
   NADP + D-3-Hydroxydodecanoyl-[acp] ⇌ H+ + NADPH + 3-oxododecanoyl-acp  (cytosol)
   Genes: NOEMGP_14435

11. (3R)-3-Hydroxyoctanoyl-[acyl-carrier-protein]:NADP+ oxidoreductase (rxn05341_c0), EC 1.1.1.100
   NADP + (R)-3-Hydroxyoctanoyl-[acyl-carrier protein] ⇌ H+ + NADPH + 3-oxooctanoyl-acp  (cytosol)
   Genes: NOEMGP_14435

12. (3R)-3-Hydroxytetradecanoyl-[acyl-carrier-protein]:NADP+ oxidoreductase (rxn05342_c0), EC 1.1.1.100
   NADP + HMA ⇌ H+ + NADPH + 3-oxotetradecanoyl-acp  (cytosol)
   Genes: NOEMGP_14435

13. Octanoyl-[acyl-carrier protein]:malonyl-[acyl-carrier-protein] C-acyltransferase (decarboxylating) (rxn05343_c0), EC 2.3.1.179, 2.3.1.41
   H+ + Octanoyl-ACP + Malonyl-acyl-carrierprotein- → CO2 + 3-oxodecanoyl-acp + ACP  (cytosol)
   Genes: NOEMGP_14415 or NOEMGP_14440

14. (3R)-3-Hydroxydecanoyl-[acyl-carrier-protein]:NADP+ oxidoreductase (rxn05338_c0), EC 1.1.1.100
   H+ + NADPH + 3-oxodecanoyl-acp → NADP + (R)-3-Hydroxydecanoyl-[acyl-carrier protein]  (cytosol)
   Genes: NOEMGP_14435

15. Tetradecanoyl-[acyl-carrier protein]:malonyl-[acyl-carrier-protein] C-acyltransferase (decarboxylating) (rxn05344_c0), EC 2.3.1.179, 2.3.1.41
   H+ + Malonyl-acyl-carrierprotein- + Myristoyl-ACP → CO2 + 3-oxohexadecanoyl-acp + ACP  (cytosol)
   Genes: NOEMGP_14415 or NOEMGP_14440

16. dodecanoyl-[acyl-carrier-protein]:malonyl-[acyl-carrier-protein] C-acyltransferase (decarboxylating) (rxn05345_c0), EC 2.3.1.179, 2.3.1.41
   H+ + Malonyl-acyl-carrierprotein- + Dodecanoyl-ACP → CO2 + 3-oxotetradecanoyl-acp + ACP  (cytosol)
   Genes: NOEMGP_14415 or NOEMGP_14440

17. butyryl-[acyl-carrier protein]:malonyl-[acyl-carrier-protein] C-acyltransferase (decarboxylating) (rxn05346_c0), EC 2.3.1.179, 2.3.1.41
   H+ + Malonyl-acyl-carrierprotein- + Butyryl-ACP → CO2 + 3-Oxohexanoyl-[acp] + ACP  (cytosol)
   Genes: NOEMGP_14415 or NOEMGP_14440

18. Acyl-[acyl-carrier-protein]:malonyl-[acyl-carrier-protein] C-acyltransferase (decarboxylating) (rxn05347_c0), EC 2.3.1.179, 2.3.1.41
   H+ + Malonyl-acyl-carrierprotein- + Acetyl-ACP → CO2 + Acetoacetyl-ACP + ACP  (cytosol)
   Genes: NOEMGP_14415 or NOEMGP_14440

19. Decanoyl-[acyl-carrier protein]:malonyl-[acyl-carrier-protein] C-acyltransferase (decarboxylating) (rxn05348_c0), EC 2.3.1.179, 2.3.1.41
   H+ + Malonyl-acyl-carrierprotein- + Decanoyl-ACP → CO2 + 3-oxododecanoyl-acp + ACP  (cytosol)
   Genes: NOEMGP_14415 or NOEMGP_14440

20. hexanoyl-[acyl-carrier protein]:malonyl-[acyl-carrier-protein] C-acyltransferase (decarboxylating) (rxn05350_c0), EC 2.3.1.179, 2.3.1.41
   H+ + Malonyl-acyl-carrierprotein- + Hexanoyl-ACP → CO2 + 3-oxooctanoyl-acp + ACP  (cytosol)
   Genes: NOEMGP_14415 or NOEMGP_14440

21. 3-oxoacyl-[acyl-carrier-protein] reductase (n-C12:1) (rxn07987_c0), EC 1.1.1.100
   H+ + NADPH + 3-oxo-cis-dodec-5-enoyl-[acyl-carrier protein] ⇌ NADP + (R)-3-hydroxy-cis-dodec-5-enoyl-[acyl-carrier protein]  (cytosol)
   Genes: NOEMGP_14435

22. 3-oxoacyl-[acyl-carrier-protein] reductase (n-C14:1) (rxn07989_c0), EC 1.1.1.100
   H+ + NADPH + 3-oxo-cis-myristol-7-eoyl-[acyl-carrier protein] ⇌ NADP + (R)-3-hydroxy-cis-myristol-7-eoyl-[acyl-carrier protein]  (cytosol)
   Genes: NOEMGP_14435

23. 3-oxoacyl-[acyl-carrier-protein] reductase (n-C16:1) (rxn07991_c0), EC 1.1.1.100
   H+ + NADPH + 3-oxo-cis-palm-9-eoyl-[acyl-carrier protein] ⇌ NADP + (R)-3-hydroxy-cis-palm-9-eoyl-[acyl-carrier protein]  (cytosol)
   Genes: NOEMGP_14435

24. 3-oxoacyl-[acyl-carrier-protein] reductase (n-C18:0) (rxn07992_c0), EC 1.1.1.100
   H+ + NADPH + 3-Oxooctadecanoyl-[acyl-carrier protein] ⇌ NADP + R-3-Hydroxyoctadecanoyl-acyl-carrierprotein-  (cytosol)
   Genes: NOEMGP_14435

25. 3-oxoacyl-[acyl-carrier-protein] reductase (n-C18:1) (rxn07993_c0), EC 1.1.1.100
   H+ + NADPH + 3-oxo-cis-vacc-11-enoyl-[acyl-carrier protein] ⇌ NADP + (R)-3-hydroxy-cis-vacc-11-enoyl-[acyl-carrier protein]  (cytosol)
   Genes: NOEMGP_14435

Genes: NOEMGP_12645, NOEMGP_03850, NOEMGP_05915, NOEMGP_14435, NOEMGP_14415, NOEMGP_14440